Galactose metabolism in Bordetella pertussis (strain CS)
Subsystem of Path2Models BMID000000141480, a genome-scale metabolic model of Bordetella pertussis (strain CS). It holds 2 reactions and 2 genes.
The model assigns no subsystems; reactions are grouped by the KEGG pathway of their KEGG reaction, so a group may be only a fragment of its pathway. Arrows are two-way because the pipeline did not curate directions.

1. alpha-D-Glucose 1-phosphate 1,6-phosphomutase (MNXR34277_i), EC 5.4.2.10, 5.4.2.2, 5.4.2.5, 5.4.2.6, 5.4.2.8
   alpha-D-glucose 6-phosphate(2-) <-> alpha-D-glucose 1-phosphate(2-)  (intracellular)
   Genes: BPTD_3103

2. UTP:alpha-D-glucose-1-phosphate uridylyltransferase (MNXR37123_i), EC 2.7.7.9
   H(+) + diphosphate(3-) + UDP-D-glucose(2-) <-> H(+) + UTP (3-) + alpha-D-glucose 1-phosphate(2-)  (intracellular)
   Genes: BPTD_3356

Genes: BPTD_3103, BPTD_3356